AGORA2 Bacillus thuringiensis serovar andalousiensis BGSC 4AW1: Alanine and aspartate metabolism
Organism: Bacillus thuringiensis serovar andalousiensis BGSC 4AW1
11 reactions and 24 genes.

reaction | equation | compartment | EC | gene rule | PMID
L-alanine dehydrogenase | L-alanine + Water + Nicotinamide adenine dinucleotide => proton + Nicotinamide adenine dinucleotide - reduced + Ammonium + Pyruvate | cytosol | 1.4.1.1 | 527032.3.226.peg or 527032.3.1546.peg | -
Alanine Racemase | L-alanine <=> D-alanine | cytosol | 5.1.1.1 | 527032.3.456.peg or 527032.3.3216.peg | -
D-alanine--D-alanine ligase (EC 6.3.2.4) | 2 D-alanine + ATP => ADP + D-Alanyl-D-alanine + proton + hydrogenphosphate | cytosol | 6.3.2.4 | - | -
D-Amino acid dehydrogenase | D-alanine + Flavin adenine dinucleotide oxidized + Water => Flavin adenine dinucleotide reduced + Ammonium + Pyruvate | cytosol | 1.4.99.1 | BTHUR0009_RS12550 | -
Argininosuccinate Lyase | N(omega)-(L-Arginino)succinate <=> L-arginine + Fumarate | cytosol | 4.3.2.1 | 527032.3.1147_25.peg or 527032.3.220_26.peg or 527032.3.4948_26.peg | -
Argininosuccinate Synthase | L-aspartate + ATP + L-citrulline => AMP + N(omega)-(L-Arginino)succinate + proton + Diphosphate | cytosol | 6.3.4.5 | 527032.3.219_23.peg | -
Asparagine Synthase (Glutamine-Hydrolysing) | L-aspartate + ATP + L-glutamine + Water => AMP + L-asparagine + L-glutamate + proton + Diphosphate | cytosol | 6.3.5.4 | 527032.3.2182_14.peg or 527032.3.2736_11.peg or 527032.3.3542_12.peg or 527032.3.4786_11.peg | -
L-Asparagine Amidohydrolase / Cyanoamino Acid Metabolism / Nitrogen Metabolism Ec:3.5.1.1 Ec:3.5.1.38 | L-asparagine + Water => L-aspartate + Ammonium | cytosol | 3.5.1.38 | 527032.3.2617_15.peg or 527032.3.4379_16.peg | -
asparagine synthetase | L-aspartate + ATP + Ammonium => AMP + L-asparagine + proton + Diphosphate | cytosol | 6.3.1.1 | 527032.3.2980.peg | -
L-aspartase | L-aspartate => Fumarate + Ammonium | cytosol | 4.3.1.1 | BTHUR0009_RS08405 or BTHUR0009_RS02895 | -
Aspartate Transaminase | 2-Oxoglutarate + L-aspartate <=> L-glutamate + Oxaloacetate | cytosol | 2.6.1.1 | 527032.3.2685.peg or 527032.3.3822.peg or 527032.3.3927.peg or 527032.3.3987.peg or 527032.3.4170.peg or 527032.3.472.peg | -